Model Exported from COBRA Toolbox (hongzhonglu/yeast_GEM_multi_omics_analysis): N-glycan biosynthesis
Organism: Saccharomyces cerevisiae S288C
17 reactions and 24 genes.

- beta-D-mannosyldiacetylchitobiosyldiphosphodolichol + GDP-alpha-D-mannose + H+ → alpha-D-mannosyl-beta-D-mannosyldiacetylchitobiosyldiphosphodolichol + GDP in the cytoplasm. alpha 1,2-mannosyltransferase, encoded by KTR4 or KTR3 or KRE2 or YUR1 or KTR2 or KTR5 or KTR1 or KTR6. model.S(604,171) curated (PR #222)
- dolichyl phosphate + GDP-alpha-D-mannose → dolichyl D-mannosyl phosphate + GDP + H+ in the cytoplasm. dolichyl-phosphate D-mannosyltransferase, encoded by DPM1. model.S(601,318) curated (PR #222)
- dolichyl D-mannosyl phosphate → dolichyl phosphate + mannan in the cytoplasm. dolichyl-phosphate-mannose--protein mannosyltransferase, encoded by (PMT2 and PMT1) or PMT5 or PMT4 or PMT3. model.S(602,319) curated (PR #222)
- dolichyl D-mannosyl phosphate + G10595 ⇌ dolichyl phosphate + G10596 in the cytoplasm. Alpha-1,2-mannosyltransferase ALG9 (EC 2.4.1.259) (EC 2.4.1.261) (Asparagine-linked glycosylation protein 9) (Dol-P-Man:Man(6)GlcNAc(2)-PP-Dol alpha-1,2-mannosyltransferase) (Dol-P-Man:Man(8)GlcNAc(2)-PP-Dol alpha-1,2-mannosyltransferase), encoded by ALG9. added after new annotation (PR #142) | model.S(602,3674) curated (PR #222)
- dolichyl D-mannosyl phosphate + G10597 ⇌ dolichyl phosphate + G00007 in the cytoplasm. Alpha-1,2-mannosyltransferase ALG9 (EC 2.4.1.259) (EC 2.4.1.261) (Asparagine-linked glycosylation protein 9) (Dol-P-Man:Man(6)GlcNAc(2)-PP-Dol alpha-1,2-mannosyltransferase) (Dol-P-Man:Man(8)GlcNAc(2)-PP-Dol alpha-1,2-mannosyltransferase), encoded by ALG9. added after new annotation (PR #142)
- dolichyl D-mannosyl phosphate + G10596 ⇌ dolichyl phosphate + G10597 in the cytoplasm. Dol-P-Man:Man(7)GlcNAc(2)-PP-Dol alpha-1,6-mannosyltransferase (EC 2.4.1.260) (Asparagine-linked glycosylation protein 12) (Dolichyl-P-Man:Man(7)GlcNAc(2)-PP-dolichyl-alpha-1,6-mannosyltransferase) (Extracellular mutant protein 39) (Mannosyltransferase ALG12), encoded by ALG12. added after new annotation (PR #142)
- H+ + Dolichyl beta-D-glucosyl phosphate + G00007 ⇌ dolichyl phosphate + G10598 in the cytoplasm. dolichyl beta-D-glucosyl phosphate:D-Man-alpha-(1->2)-D-Man-alpha-(1->2)-D-Man-alpha-(1->3)-[D-Man-alpha-(1->2)-D-Man-alpha-(1->3)-[D-Man-alpha-(1->2)-D-Man-alpha-(1->6)]-D-Man-alpha-(1->6)]-D-Man-beta-(1->4)-D-GlcNAc-beta-(1->4)-D-GlcNAc-diphosphodolichol alpha-1,3-glucosyltransferase, encoded by ALG6. added after new annotation (PR #142) | model.S(602,3681) curated (PR #222)
- H+ + Dolichyl beta-D-glucosyl phosphate + G10598 ⇌ dolichyl phosphate + G10599 in the cytoplasm. dolichyl beta-D-glucosyl phosphate:D-Glc-alpha-(1->3)-D-Man-alpha-(1->2)-D-Man-alpha-(1->2)-D-Man-alpha-(1->3)-[D-Man-alpha-(1->2)-D-Man-alpha-(1->3)-[D-Man-alpha-(1->2)-D-Man-alpha-(1->6)]-D-Man-alpha-(1->6)]-D-Man-beta-(1->4)-D-GlcNAc-beta-(1->4)-D-GlcNAc-diphosphodolichol alpha-1,3-glucosyltransferase, encoded by ALG8. added after new annotation (PR #142) | model.S(602,3682) curated (PR #222)
- H2O + G00171 ⇌ D-glucose + G00010 in the cytoplasm. Glucosidase 2 subunit alpha (EC 3.2.1.84) (Alpha-glucosidase II subunit alpha) (Glucosidase II subunit alpha) (Reversal of TOR2 lethality protein 2), encoded by ROT2. added after new annotation (PR #142)
- H2O + G00010 ⇌ D-glucose + G00011 in the cytoplasm. Glucosidase 2 subunit alpha (EC 3.2.1.84) (Alpha-glucosidase II subunit alpha) (Glucosidase II subunit alpha) (Reversal of TOR2 lethality protein 2), encoded by ROT2. added after new annotation (PR #142)
- 4 H2O + G00011 ⇌ G00012 + 4 D-mannose in the cytoplasm. Endoplasmic reticulum mannosyl-oligosaccharide 1,2-alpha-mannosidase (EC 3.2.1.113) (ER alpha-1,2-mannosidase) (Man(9)-alpha-mannosidase), encoded by MNS1 or MNL2. added after new annotation (PR #142)
- H2O + G00011 ⇌ G10694 + D-mannose in the cytoplasm. alpha 1,2-mannosyloligosaccharide alpha-D-mannohydrolase, encoded by MNS1 or MNL2. added after new annotation (PR #142)
- GDP-alpha-D-mannose + G10694 ⇌ H+ + GDP + G01813 in the cytoplasm. Initiation-specific alpha-1,6-mannosyltransferase (EC 2.4.1.232) (Outer chain elongation protein 1), encoded by OCH1. added after new annotation (PR #142)
- GDP-alpha-D-mannose + G00003 ⇌ H+ + GDP + G00004 in the cytoplasm. Alpha-1,3/1,6-mannosyltransferase ALG2 (EC 2.4.1.132) (EC 2.4.1.257) (Asparagine-linked glycosylation protein 2) (GDP-Man:Man(1)GlcNAc(2)-PP-Dol alpha-1,3-mannosyltransferase) (GDP-Man:Man(1)GlcNAc(2)-PP-dolichol mannosyltransferase) (GDP-Man:Man(2)GlcNAc(2)-PP-Dol alpha-1,6-mannosyltransferase), encoded by ALG2. added after new annotation (PR #142)
- GDP-alpha-D-mannose + G00004 ⇌ H+ + GDP + G00005 in the cytoplasm. GDP-D-mannose:D-Man-alpha-(1->3)-D-Man-beta-(1->4)-D-GlcNAc-beta-(1->4)-D-GlcNAc-diphosphodolichol alpha-6-mannosyltransferase, encoded by ALG2. added after new annotation (PR #142)
- 2 GDP-alpha-D-mannose + G00005 ⇌ 2 H+ + 2 GDP + G10526 in the cytoplasm. GDP-mannose:glycolipid 1,2-alpha-D-mannosyltransferase, encoded by ALG11. added after new annotation (PR #142)
- 2 GDP-alpha-D-mannose + G10526 ⇌ 2 H+ + 2 GDP + G00006 in the cytoplasm. GDP-mannose:glycolipid 1,2-alpha-D-mannosyltransferase, encoded by ALG11. added after new annotation (PR #142)

Genes: KTR4, KTR3, KRE2, YUR1, KTR2, KTR5, KTR1, KTR6, DPM1, PMT2, PMT1, PMT5, PMT4, PMT3, ROT2, OCH1, ALG2, MNS1, MNL2, ALG11, ALG9, ALG12, ALG6, ALG8